# Sulfur relay system - Saccharolobus islandicus Y.N.15.51
KEGG pathway sin04122
Organism: Saccharolobus islandicus Y.N.15.51 (Prokaryotes > Archaea > Thermoproteota > Saccharolobus)
The steps and any description are KEGG's general ones. This genome's genes are matched to them by orthology.
Class: Genetic Information Processing > Folding, sorting and degradation

[Interactions and regulation (reference wiring, genes placed by orthology)]
* YN1551_2792 [moaX] binds YN1551_1006 [moeB].
* YN1551_2792 [moaX] activates YN1551_2792 [moaX].

[Genes]
* YN1551_0336: Rhodanese domain protein [K01011; EC 2.8.1.1, 2.8.1.2]
* YN1551_1652: Rhodanese domain protein [K01011; EC 2.8.1.1, 2.8.1.2]
* YN1551_1068: molybdenum cofactor biosynthesis protein A [K03639; EC 4.1.99.22]
* YN1551_2792: MoaD family protein [K21142; EC 2.8.1.12]
* YN1551_1006: UBA/THIF-type NAD/FAD binding protein [K21029; EC 2.7.7.80]
* YN1551_1475: molybdenum cofactor biosynthesis protein C [K03637; EC 4.6.1.17]
* YN1551_0693: molybdenum cofactor synthesis domain protein [K03638; EC 2.7.7.75]
* YN1551_1039: thiamine biosynthesis/tRNA modification protein ThiI [K03151; EC 2.8.1.4]
